Cardiolipin Biosynthesis CL(14:0/18:0/20:3(11Z,14Z,17Z)/16:1(9Z)) (SMP0200684)

Organism: Homo sapiens
Category: Metabolic

Description:
Cardiolipin (CL) is an important component of the inner mitochondrial membrane where it constitutes about 20% of the total lipid composition. It is essential for the optimal function of numerous enzymes that are involved in mitochondrial energy metabolism (Wikipedia). Cardiolipin biosynthesis occurs mainly in the mitochondria, but there also exists an alternative synthesis route for CDP-diacylglycerol that takes place in the endoplasmic reticulum. This second route may supplement this pathway. All membrane-localized enzymes are coloured dark green in the image. First, dihydroxyacetone phosphate (or glycerone phosphate) from glycolysis is used by the cytosolic enzyme glycerol-3-phosphate dehydrogenase [NAD(+)] to synthesize sn-glycerol 3-phosphate. Second, the mitochondrial outer membrane enzyme glycerol-3-phosphate acyltransferase esterifies an acyl-group to the sn-1 position of sn-glycerol 3-phosphate to form 1-acyl-sn-glycerol 3-phosphate (lysophosphatidic acid or LPA). Third, the enzyme 1-acyl-sn-glycerol-3-phosphate acyltransferase converts LPA into phosphatidic acid (PA or 1,2-diacyl-sn-glycerol 3-phosphate) by esterifying an acyl-group to the sn-2 position of the glycerol backbone. PA is then transferred to the inner mitochondrial membrane to continue cardiolipin synthesis. Fourth, magnesium-dependent phosphatidate cytidylyltransferase catalyzes the conversion of PA into CDP-diacylglycerol. Fifth, CDP-diacylglycerol--glycerol-3-phosphate 3-phosphatidyltransferase synthesizes phosphatidylglycerophosphate (PGP). Sixth, phosphatidylglycerophosphatase and protein-tyrosine phosphatase dephosphorylates PGP to form phosphatidylglycerol (PG). Last, cardiolipin synthase catalyzes the synthesis of cardiolipin by transferring a phosphatidyl group from a second CDP-diacylglycerol to PG. It requires a divalent metal cation cofactor.

Reactions among these elements:
1. Dihydroxyacetone phosphate + NADH => Glycerol 3-phosphate + NAD; enzyme: Glycerol-3-phosphate dehydrogenase [NAD(+)], cytoplasmic (GPD1)
2. CDP-DG(14:0/18:0) + Glycerol 3-phosphate => PGP(14:0/18:0) + Cytidine monophosphate; enzyme: CDP-diacylglycerol--glycerol-3-phosphate 3-phosphatidyltransferase, mitochondrial
3. Tetradecanoyl-CoA  + Glycerol 3-phosphate => Coenzyme A + LysoPA(14:0/0:0); enzyme: Glycerol-3-phosphate acyltransferase (GPAM), glycerol-3-phosphate acyltransferase
4. LysoPA(14:0/0:0) + Stearoyl-CoA => Coenzyme A + PA(14:0/18:0); enzyme: 1-Acyl-sn-glycerol-3-phosphate acyltransferase epsilon

Proteins:
Glycerol-3-phosphate dehydrogenase [NAD(+)], cytoplasmic (GPD1, P21695); 1-Acyl-sn-glycerol-3-phosphate acyltransferase epsilon (AGPAT5, Q9NUQ2); Phosphatidate cytidylyltransferase 2 (CDS2, O95674); CDP-diacylglycerol--glycerol-3-phosphate 3-phosphatidyltransferase, mitochondrial (PGS1, Q32NB8); Phosphatidylglycerophosphatase and protein-tyrosine phosphatase 1 (PTPMT1, Q8WUK0); Cardiolipin synthase (CRLS1, Q9UJA2); Glycerol-3-phosphate acyltransferase

Genes in the diagram:
GPAM

Metabolites:
CDP-DG(14:0/18:0); Coenzyme A; Cytidine monophosphate; Cytidine triphosphate; Dihydroxyacetone phosphate; Glycerol 3-phosphate; Hydrogen Ion; LysoPA(14:0/0:0); NAD; NADH; PA(14:0/18:0); PG(16:0/16:0); PGP(14:0/18:0); Phosphate; Pyrophosphate; Stearoyl-CoA; Tetradecanoyl-CoA ; Water

References:
PMID 16678169, PMID 21173190, PMID 22409430, PMID 16460752, PMID 24549054, PMID 7772607, PMID 14702039, PMID 17974005